One subsystem of PS_utrecht_gapfilled_RCH2-D-Mannitol (NJPBioInfoProjects/bf768_final_project_psimiae_database), a genome-scale metabolic model of an organism or community that the file does not name: 17 reactions and 4 genes.
The model file names no subsystems; reactions are grouped by the subsystem or pathway that their identifiers have in BiGG, VMH, KEGG or MetaCyc, so a group may be only a fragment of its pathway.

1. adenosylcobyric acid synthase (glutamine-hydrolysing), EC 6.3.5.10
   4 H2O + 4 ATP + 4 L-Glutamine + Adenosyl cobyrinate diamide -> 4 ADP + 4 Phosphate + 4 L-Glutamate + 4 H+ + Adenosylcobyric acid  (cytosol)
   Genes: PS417_20040

2. cobyrinate:L-glutamine amido-ligase (ADP-forming), EC 6.3.5.11
   2 H2O + 2 ATP + 2 L-Glutamine + Cobyrinate -> 2 ADP + 2 Phosphate + 2 L-Glutamate + 2 H+ + Cob(II)yrinate diamide  (cytosol)
   Genes: PS417_20060 and PS417_19700

3. 5-aminolevulinate hydro-lyase (adding 5-aminolevulinate and cyclizing; porphobilinogen-forming), EC 4.2.1.24
   2 5-Aminolevulinate -> 2 H2O + H+ + Porphobilinogen  (cytosol)

4. porphobilinogen:(4-[2-carboxyethyl]-3-[carboxymethyl]pyrrol-2-yl)methyltransferase (hydrolysing), EC 2.5.1.61, 4.3.1.8
   4 Porphobilinogen + H2O -> 4 NH3 + Hydroxymethylbilane  (cytosol)

5. Hydroxymethylbilane hydro-lyase(cyclizing), EC 4.2.1.75
   Hydroxymethylbilane -> H2O + UroporphyrinogenIII  (cytosol)

6. S-Adenosyl-L-methionine:uroporphyrin-III C-methyltransferase, EC 2.1.1.107
   UroporphyrinogenIII + 2 S-Adenosyl-L-methionine -> H+ + 2 S-Adenosyl-homocysteine + Precorrin 2  (cytosol)

7. sirohydrochlorin dehydrogenase
   Precorrin 2 + NADP -> Sirohydrochlorin + 2 H+ + NADPH  (cytosol)

8. S-Adenosyl-L-methionine:uroporphyrin-III C-methyltransferase, EC 4.99.1.4
   Sirohydrochlorin + Fe2+ -> Siroheme + 2 H+  (cytosol)

9. Uroporphyrinogen-III carboxy-lyase, EC 4.1.1.37
   4 H+ + UroporphyrinogenIII -> CoproporphyrinogenIII + 4 CO2  (cytosol)

10. Coproporphyrinogen:oxygen oxidoreductase(decarboxylating), EC 1.3.3.3
   O2 + 2 H+ + CoproporphyrinogenIII -> ProtoporphyrinogenIX + 2 CO2 + 2 H2O  (cytosol)

11. protoheme ferro-lyase (protoporphyrin-forming), EC 4.99.1.1
   Protoporphyrin + Fe2+ -> 2 H+ + Heme  (cytosol)

12. ATP:cobinamide Cobeta-adenosyltransferase, EC 2.5.1.17
   H+ + ATP + Cobinamide -> Adenosyl cobinamide + Triphosphate  (cytosol)

13. Adenosyl cobinamide kinase, EC 2.7.1.156
   Adenosyl cobinamide + ATP -> H+ + Adenosyl cobinamide phosphate + ADP  (cytosol)

14. Adenosyl cobinamide phosphate guanyltransferase, EC 2.7.7.62
   GTP + Adenosyl cobinamide phosphate -> H+ + Adenosylcobinamide-GDP + PPi  (cytosol)

15. Adenosylcobalamin 5'-phosphate synthase, EC 2.7.8.26
   alpha-Ribazole + Adenosylcobinamide-GDP <-> H+ + GMP + Calomide  (cytosol)
   Genes: PS417_20020 or PS417_20020

16. Nicotinate-nucleotide:dimethylbenzimidazole phospho-D-ribosyltransferase, EC 2.4.2.21
   Nicotinate ribonucleotide + Dimethylbenzimidazole -> alpha-Ribazole 5'-phosphate + H+ + Niacin  (cytosol)

17. alpha-ribazole 5-phosphate phosphatase, EC 3.1.3.73
   alpha-Ribazole 5'-phosphate + H2O -> alpha-Ribazole + Phosphate  (cytosol)

Genes: PS417_20040, PS417_20020, PS417_20060, PS417_19700

Subsystem: Porphyrin and chlorophyll metabolism